Pyruvate metabolism in Staphylococcus aureus M1309
Subsystem of AGORA2 Staphylococcus aureus M1309, a genome-scale metabolic model of Staphylococcus aureus M1309, version 2.01. It holds 22 reactions and 26 genes.

1. aldehyde dehydrogenase (aminoacetaldehyde, nad[c]), EC 1.2.1.3
   Aminoacetaldehyde + H2O + NAD+ ⇌ Glycine + 2 H+ + NADH  (cytosol)
   Genes: WWM_RS14590 or WWM_RS13700

2. acetoin dehydrogenase, EC 1.1.1.5
   (R)-Acetoin + NAD+ → Diacetyl + H+ + NADH  (cytosol)
   Genes: WWM_RS04495

3. 2-Oxogluterate synthase, EC 1.2.4.2, 1.8.1.4, 2.3.1.61
   CO2 + NADH + Succinyl-CoA → 2-Oxoglutarate + CoA + NAD+  (cytosol)
   Genes: WWM_RS10745 or WWM_RS10740

4. alcohol dehydrogenase (glycerol), EC 1.1.1.1
   D-Glyceraldehyde + H+ + NADH ⇌ Glycerol + NAD+  (cytosol)
   Genes: WWM_RS04605 or WWM_RS06810

5. Dihydroxyacetone phosphotransferase, EC 2.7.1.121
   glycerone + Phosphoenolpyruvate → Dihydroxyacetone phosphate + Pyruvate  (cytosol)
   Genes: WWM_RS07035 or WWM_RS07035 or WWM_RS07030 or WWM_RS07025

6. D-Lactate Dehydrogenase, EC 1.1.1.28
   D-lactate + NAD+ ⇌ H+ + NADH + Pyruvate  (cytosol)
   Genes: WWM_RS16735 or WWM_RS16555

7. pyruvate formate lyase, EC 2.3.1.54
   CoA + Pyruvate → Acetyl-CoA + Formate  (cytosol)
   Genes: WWM_RS04990 or WWM_RS04995

8. acetaldehyde dehydrogenase (acetylating), EC 1.2.1.10
   Acetaldehyde + CoA + NAD+ ⇌ Acetyl-CoA + H+ + NADH  (cytosol)
   Genes: WWM_RS04605

9. Acetyl-CoA:carbon-dioxide ligase (ADP-forming), EC 6.4.1.2
   Acetyl-CoA + Carboxybiotin-carboxyl-carrier protein → Holocarboxylase (biotin covalent bound to Lys residue of apoC) + Malonyl-CoA  (cytosol)
   Genes: WWM_RS12460 and WWM_RS12455

10. phosphotransacetylase, EC 2.3.1.8
   Acetyl-CoA + phosphate ⇌ Acetyl phosphate + CoA  (cytosol)
   Genes: WWM_RS06725

11. acetate kinase, EC 2.7.2.1
   Acetate + ATP ⇌ Acetyl phosphate + ADP  (cytosol)
   Genes: WWM_RS12510

12. acylphosphatase (2), EC 3.6.1.7
   Acetyl phosphate + H2O → Acetate + H+ + phosphate  (cytosol)
   Genes: WWM_RS10700

13. pyruvate oxidase, EC 1.2.2.2
   H2O + Pyruvate + Ubiquinone-8 → Acetate + CO2 + Ubiquinol-8  (cytosol)
   Genes: WWM_RS16635 or WWM_RS16635

14. pyruvate decarboxylase, EC 4.1.1.1
   H+ + Pyruvate → Acetaldehyde + CO2  (cytosol)
   Genes: WWM_RS04800

15. Hydroxyacylglutathione Hydrolase, EC 3.1.2.6
   H2O + (R)-S-lactoylglutathionate(1-) → Reduced glutathione + H+ + D-lactate  (cytosol)
   Genes: WWM_RS11710

16. D-Lactate dehydrogenase irreversible, EC 1.1.2.4, 1.1.2.5
   2 Ferricytochrome c + D-lactate → 2 Ferrocytochrome C + 2 H+ + Pyruvate  (cytosol)
   Genes: WWM_RS16555 or WWM_RS16735

17. D-lactate dehydrogenase, EC 1.1.2.4
   D-lactate + Ubiquinone-8 → Pyruvate + Ubiquinol-8  (cytosol)
   Genes: WWM_RS16555 or WWM_RS16735

18. Lactaldehyde Dehydrogenase, EC 1.2.1.22
   H2O + (S)-lactaldehyde + NAD+ → 2 H+ + L-lactate + NADH  (cytosol)
   Genes: WWM_RS04700

19. L-Lactate dehydrogenase, irreversible
   2 Ferricytochrome c + L-lactate → 2 Ferrocytochrome C + 2 H+ + Pyruvate  (cytosol)
   Genes: WWM_RS05065 or WWM_RS16950

20. L-Lactate dehydrogenase (ubiquinone), EC 1.1.2.3
   L-lactate + Ubiquinone-8 → Pyruvate + Ubiquinol-8  (cytosol)
   Genes: WWM_RS16950 or WWM_RS05065

21. L-Lactate dehydrogenase (menaquinone), EC 1.1.2.3
   L-lactate + Menaquinone 8 → Menaquinol 8 + Pyruvate  (cytosol)
   Genes: WWM_RS16950 or WWM_RS05065

22. Malic Enzyme (NADP), EC 1.1.1.40
   L-malate + NADP+ → CO2 + NADPH + Pyruvate  (cytosol)
   Genes: WWM_RS12465

Genes: WWM_RS14590, WWM_RS13700, WWM_RS04605, WWM_RS12460, WWM_RS12455, WWM_RS12510, WWM_RS04495, WWM_RS10700, WWM_RS10745, WWM_RS10740, WWM_RS06810, WWM_RS07035, WWM_RS07030, WWM_RS07025, WWM_RS16555, WWM_RS16735, WWM_RS11710, WWM_RS04700, WWM_RS05065, WWM_RS16950, WWM_RS12465, WWM_RS04990, WWM_RS04995, WWM_RS16635, WWM_RS06725, WWM_RS04800